Purine metabolism in an organism or community that the file does not name
Subsystem of Rhodobacter_CACIA_14H1_SEED_model (rtsantos3/RiceMM), a genome-scale metabolic model of an organism or community that the file does not name. It holds 56 reactions and 47 genes.
The model file names no subsystems; reactions are grouped by the subsystem or pathway that their identifiers have in BiGG, VMH, KEGG or MetaCyc, so a group may be only a fragment of its pathway.

reaction | equation | compartment | EC | gene rule | PMID
Ureidoglycolate amidohydrolase (decarboxylating) | 2 H+ + H2O + Ureidoglycolate → 2 NH3 + Glyoxalate + CO2 | cytosol_0 | 3.5.1.116, 3.5.3.19 | kb|g.220339.CDS.3520 | -
Deoxyadenosine aminohydrolase | Deoxyadenosine + H+ + H2O → NH3 + Deoxyinosine | cytosol_0 | 3.5.4.4 | kb|g.220339.CDS.1825 | -
Deoxyinosine:orthophosphate ribosyltransferase | H+ + Deoxyinosine + Phosphate ⇌ HYXN + deoxyribose-1-phosphate | cytosol_0 | 2.4.2.1, 2.4.2.4 | kb|g.220339.CDS.3883 | -
IMP:pyrophosphate phosphoribosyltransferase | HYXN + PRPP → IMP + PPi | cytosol_0 | 2.4.2.8 | kb|g.220339.CDS.3255 | -
IMP 1,2-hydrolase (decyclizing) | IMP + H2O ⇌ FAICAR | cytosol_0 | 2.1.2.3, 3.5.4.10 | kb|g.220339.CDS.549 and kb|g.220339.CDS.549 | -
10-Formyltetrahydrofolate:5'-phosphoribosyl-5-amino-4- | 10-Formyltetrahydrofolate + AICAR ⇌ Tetrahydrofolate + FAICAR | cytosol_0 | 2.1.2.3 | kb|g.220339.CDS.549 and kb|g.220339.CDS.549 | -
10-Formyltetrahydrofolate:5'-phosphoribosylglycinamide | 10-Formyltetrahydrofolate + GAR ⇌ H+ + Tetrahydrofolate + N-Formyl-GAR | cytosol_0 | 2.1.2.2 | kb|g.220339.CDS.1154 | -
5'-Phosphoribosylformylglycinamide:L-glutamine amido-ligase | ATP + H2O + L-Glutamine + N-Formyl-GAR → H+ + 5'-Phosphoribosylformylglycinamidine + Phosphate + L-Glutamate + ADP | cytosol_0 | 6.3.5.3 | kb|g.220339.CDS.434 and kb|g.220339.CDS.2794 and kb|g.220339.CDS.600 | -
2-(Formamido)-N1-(5-phosphoribosyl)acetamidine cyclo-ligase | ATP + 5'-Phosphoribosylformylglycinamidine ⇌ H+ + Phosphate + ADP + AIR | cytosol_0 | 6.3.3.1 | kb|g.220339.CDS.1155 | -
IMP:NAD+ oxidoreductase | IMP + H2O + NAD ⇌ H+ + XMP + NADH | cytosol_0 | 1.1.1.205 | kb|g.220339.CDS.1974 or kb|g.220339.CDS.2669 or kb|g.220339.CDS.2670 | -
Xanthosine-5'-phosphate:L-glutamine amido-ligase (AMP-forming) | ATP + XMP + H2O + L-Glutamine → H+ + AMP + GMP + PPi + L-Glutamate | cytosol_0 | 6.3.5.2 | kb|g.220339.CDS.2752 | -
ATP:(d)GMP phosphotransferase | ATP + GMP ⇌ ADP + GDP | cytosol_0 | 2.7.4.8 | kb|g.220339.CDS.2286 or kb|g.220339.CDS.1795 | -
IMP:L-aspartate ligase (GDP-forming) | IMP + L-Aspartate + GTP → 2 H+ + Phosphate + Adenylosuccinate + GDP | cytosol_0 | 6.3.4.4 | kb|g.220339.CDS.3952 or kb|g.220339.CDS.3951 | -
N6-(1,2-Dicarboxyethyl)AMP AMP-lyase | Adenylosuccinate ⇌ AMP + Fumarate | cytosol_0 | 4.3.2.2 | kb|g.220339.CDS.4010 | -
1-(5'-Phosphoribosyl)-5-amino-4-(N-succinocarboxamide)-imidazole | SAICAR ⇌ AICAR + Fumarate | cytosol_0 | 4.3.2.2 | kb|g.220339.CDS.4010 | -
Xanthine:NAD+ oxidoreductase | HYXN + H2O + NAD ⇌ H+ + XAN + NADH | cytosol_0 | 1.17.1.4 | kb|g.220339.CDS.3468 or kb|g.220339.CDS.3469 | -
Xanthosine:orthophosphate ribosyltransferase | H+ + Xanthosine + Phosphate ⇌ Ribose 1-phosphate + XAN | cytosol_0 | 2.4.2.-, 2.4.2.1 | kb|g.220339.CDS.3883 | -
xanthine:NAD+ oxidoreductase | XAN + H2O + NAD → H+ + Urate + NADH | cytosol_0 | 1.1.1.204, 1.17.1.4 | (unknown gene and kb|g.220339.CDS.3469 and unknown gene) or kb|g.220339.CDS.3468 | -
Urate:oxygen oxidoreductase | H2O + Urate + O2 ⇌ 5-Hydroxyisourate + H2O2 | cytosol_0 | 1.7.3.3 | kb|g.220339.CDS.3518 | -
Xanthosine ribohydrolase | H2O + Xanthosine ⇌ D-Ribose + XAN | cytosol_0 | 3.2.2.1, 3.2.2.8 | kb|g.220339.CDS.2176 | -
Adenosine ribohydrolase | H2O + Adenosine ⇌ D-Ribose + Adenine | cytosol_0 | 3.2.2.1, 3.2.2.7, 3.2.2.8 | kb|g.220339.CDS.2176 | -
Inosine ribohydrolase | Inosine + H2O ⇌ HYXN + D-Ribose | cytosol_0 | 3.2.2.1, 3.2.2.2, 3.2.2.8 | kb|g.220339.CDS.2176 | -
Guanosine ribohydrolase | H2O + Guanosine ⇌ Guanine + D-Ribose | cytosol_0 | 3.2.2.1, 3.2.2.8 | kb|g.220339.CDS.2176 | -
Deoxyguanosine:orthophosphate ribosyltransferase | H+ + Phosphate + Deoxyguanosine ⇌ Guanine + deoxyribose-1-phosphate | cytosol_0 | 2.4.2.1, 2.4.2.4 | kb|g.220339.CDS.3883 | -
GMP:pyrophosphate phosphoribosyltransferase | Guanine + PRPP → GMP + PPi | cytosol_0 | 2.4.2.22, 2.4.2.7, 2.4.2.8 | kb|g.220339.CDS.3255 or kb|g.220339.CDS.2307 | -
guanosine:orthophosphate ribosyltransferase | H+ + Phosphate + Guanosine ⇌ Ribose 1-phosphate + Guanine | cytosol_0 | 2.4.2.1, 2.4.2.15 | kb|g.220339.CDS.3883 | -
Guanine aminohydrolase | Guanine + H+ + H2O → XAN + NH3 | cytosol_0 | 3.5.4.3 | kb|g.220339.CDS.2388 or kb|g.220339.CDS.994 | -
XMP:pyrophosphate phosphoribosyltransferase | XAN + PRPP → XMP + PPi | cytosol_0 | 2.4.2.22, 2.4.2.8 | kb|g.220339.CDS.3255 or kb|g.220339.CDS.2307 | -
Adenosine:orthophosphate ribosyltransferase | H+ + Adenosine + Phosphate ⇌ Ribose 1-phosphate + Adenine | cytosol_0 | 2.4.2.1 | kb|g.220339.CDS.3883 | -
Adenine aminohydrolase | H+ + Adenine + H2O → HYXN + NH3 | cytosol_0 | 3.5.4.2 | kb|g.220339.CDS.2385 | -
inosine:orthophosphate ribosyltransferase | Inosine + H+ + Phosphate ⇌ Ribose 1-phosphate + HYXN | cytosol_0 | 2.4.2.1, 2.4.2.15 | kb|g.220339.CDS.3883 | -
AMP phosphoribohydrolase | AMP + H2O ⇌ Adenine + ribose-5-phosphate | cytosol_0 | 3.2.2.4 | kb|g.220339.CDS.3169 | -
AMP:pyrophosphate phosphoribosyltransferase | Adenine + PRPP → AMP + PPi | cytosol_0 | 2.4.2.7, 2.4.2.8 | kb|g.220339.CDS.583 | -
Deoxyadenosine:orthophosphate ribosyltransferase | Deoxyadenosine + H+ + Phosphate ⇌ Adenine + deoxyribose-1-phosphate | cytosol_0 | 2.4.2.1 | kb|g.220339.CDS.3883 | -
ATP:GTP 3'-pyrophosphotransferase | ATP + GTP ⇌ AMP + Guanosine 5'-triphosphate,3'-diphosphate | cytosol_0 | 2.7.6.5 | kb|g.220339.CDS.1531 | -
Guanosine-3',5'-bis(diphosphate) 3'-pyrophosphohydrolase | Guanosine 3',5'-bis(diphosphate) + H2O → PPi + GDP | cytosol_0 | 3.1.7.2 | kb|g.220339.CDS.1531 | -
ATP:AMP phosphotransferase | dAMP + ATP ⇌ dADP + ADP | cytosol_0 | 2.7.4.11, 2.7.4.3 | kb|g.220339.CDS.1089 | -
ATP:nucleoside-diphosphate phosphatransferase | ATP + dADP ⇌ dATP + ADP | cytosol_0 | 2.7.4.6 | kb|g.220339.CDS.4077 | -
Adenosine aminohydrolase | H+ + H2O + Adenosine → Inosine + NH3 | cytosol_0 | 3.5.4.4 | kb|g.220339.CDS.1825 | -
2',3'-Cyclic AMP 3'-nucleotidohydrolase | H2O + 2',3'-Cyclic AMP → 3'-AMP | cytosol_0 | 3.1.4.16 | kb|g.220339.CDS.2138 | -
1-(5-Phosphoribosyl)-5-amino-4-carboxyimidazole:L-aspartate ligase | 5'-Phosphoribosyl-4-carboxy-5-aminoimidazole + ATP + L-Aspartate → 2 H+ + Phosphate + ADP + SAICAR | cytosol_0 | 6.3.2.6 | kb|g.220339.CDS.435 or kb|g.220339.CDS.437 or kb|g.220339.CDS.2218 | -
ADPribose ribophosphohydrolase | H2O + ADPribose → AMP + ribose-5-phosphate | cytosol_0 | 3.6.1.-, 3.6.1.13, 3.6.1.21 | kb|g.220339.CDS.324 | -
ATP:nucleoside-diphosphate phosphatransferase | ATP + IDP ⇌ ITP + ADP | cytosol_0 | 2.7.4.6 | kb|g.220339.CDS.4077 | -
2',3'-Cyclic GMP 3'-nucleotidohydrolase | H2O + 2',3'-Cyclic GMP → Gp | cytosol_0 | 3.1.4.16 | kb|g.220339.CDS.2138 | -
5-Phosphoribosylamine:pyrophosphate phosphoribosyltransferase | H2O + L-Glutamine + PRPP → 5-Phosphoribosylamine + PPi + L-Glutamate | cytosol_0 | 2.4.2.14 | kb|g.220339.CDS.3576 | -
5-Phospho-D-ribosylamine:glycine ligase (ADP-forming) | ATP + 5-Phosphoribosylamine + Glycine → H+ + GAR + Phosphate + ADP | cytosol_0 | 6.3.4.13 | kb|g.220339.CDS.3785 or kb|g.220339.CDS.3786 | -
ATP:AMP phosphotransferase | AMP + ATP ⇌ 2 ADP | cytosol_0 | 2.7.4.3 | kb|g.220339.CDS.1089 | -
1-(5-Phospho-D-ribosyl)-5-amino-4-imidazolecarboxylate carboxy-lyase | 5'-Phosphoribosyl-4-carboxy-5-aminoimidazole + H+ → CO2 + AIR | cytosol_0 | 4.1.1.21 | kb|g.220339.CDS.507 or kb|g.220339.CDS.506 | -
ATP:(d)GMP phosphotransferase | dGMP + ATP ⇌ dGDP + ADP | cytosol_0 | 2.7.4.12, 2.7.4.8 | kb|g.220339.CDS.2286 or kb|g.220339.CDS.1795 | -
ATP:nucleoside-diphosphate phosphatransferase | ATP + dGDP ⇌ dGTP + ADP | cytosol_0 | 2.7.4.6 | kb|g.220339.CDS.4077 | -
dGTP triphosphohydrolase | dGTP + H2O ⇌ H+ + Deoxyguanosine + Triphosphate | cytosol_0 | 3.1.5.1 | kb|g.220339.CDS.3617 | -
ATP:nucleoside-diphosphate phosphatransferase | ATP + GDP ⇌ GTP + ADP | cytosol_0 | 2.7.4.6 | kb|g.220339.CDS.4077 | -
Urea amidohydrolase | 2 H+ + Urea + H2O → 2 NH3 + CO2 | cytosol_0 | 3.5.1.5 | (unknown gene and kb|g.220339.CDS.1589 and kb|g.220339.CDS.1590 and kb|g.220339.CDS.1587) or unknown genes and kb|g.220339.CDS.1586) | -
ATP phosphohydrolase (protein-secreting) | ATP + H2O → H+ + Phosphate + ADP | cytosol_0 | 3.6.1.15, 3.6.1.3, 3.6.1.5 | unknown gene | -
rxn04457 | H+ + 5-Hydroxy-2-oxo-4-ureido-2,5-dihydro-1H-imidazole-5-carboxylate → CO2 + (R)-Allantoin | cytosol_0 | - | unknown gene | -
rxn04456 | H+ + 5-Hydroxy-2-oxo-4-ureido-2,5-dihydro-1H-imidazole-5-carboxylate → Allantoin + CO2 | cytosol_0 | 4.1.1.- | unknown gene | -